KBase model GCF_000178975.2: Nicotinate and nicotinamide metabolism
Organism: Granulicella tundricola MP5ACTX9
14 reactions and 11 genes.
The model file names no subsystems; reactions are grouped by the subsystem or pathway that their identifiers have in BiGG, VMH, KEGG or MetaCyc, so a group may be only a fragment of its pathway.

1. Nicotinamide ribonucleotide phosphohydrolase (rxn01670_c0), EC 3.1.3.5
   H2O + Nicotinamide ribonucleotide → Phosphate + N-Ribosylnicotinamide  (cytosol)
   Genes: ACIX9_RS00985
   KEGG R02323

2. N-Ribosylnicotinamide:orthophosphate ribosyltransferase (rxn01646_c0), EC 2.4.2.1
   Phosphate + N-Ribosylnicotinamide ⇌ H+ + Nicotinamide + Ribose 1-phosphate  (cytosol)
   Genes: ACIX9_RS05295
   KEGG R02294

3. Nicotinamide amidohydrolase (rxn00938_c0), EC 3.5.1.19, 3.5.1.4
   H2O + Nicotinamide → NH3 + Niacin  (cytosol)
   Genes: ACIX9_RS05515
   KEGG R01268

4. Nicotinate D-ribonucleoside:orthophosphate ribosyltransferase (rxn01647_c0), EC 2.4.2.1
   Phosphate + Nicotinate D-ribonucleoside ⇌ H+ + Niacin + Ribose 1-phosphate  (cytosol)
   Genes: ACIX9_RS05295
   KEGG R02295

5. Nicotinate D-ribonucleotide:diphosphate phosphoribosyltransferase (rxn01265_c0), EC 2.4.2.11
   PPi + Nicotinate ribonucleotide ⇌ PRPP + Niacin  (cytosol)
   Genes: ACIX9_RS05270
   KEGG R01724

6. Nicotinate-nucleotide:pyrophosphate phosphoribosyltransferase (carboxylating) (rxn02402_c0), EC 2.4.2.19
   H+ + PRPP + Quinolinate → CO2 + PPi + Nicotinate ribonucleotide  (cytosol)
   Genes: ACIX9_RS16740
   KEGG R03348

7. Nicotinate D-ribonucleotide phosphohydrolase (rxn02400_c0), EC 3.1.3.5
   H2O + Nicotinate ribonucleotide → Phosphate + Nicotinate D-ribonucleoside  (cytosol)
   Genes: ACIX9_RS00985
   KEGG R03346

8. ATP:nicotinamide-nucleotide adenylyltransferase (rxn02155_c0), EC 2.7.7.1, 2.7.7.18
   ATP + Nicotinate ribonucleotide ⇌ PPi + Deamido-NAD  (cytosol)
   Genes: ACIX9_RS18630
   KEGG R03005

9. Deamido-NAD+:L-glutamine amido-ligase (AMP-forming) (rxn00190_c0), EC 6.3.5.1
   H2O + ATP + L-Glutamine + Deamido-NAD → NAD + PPi + AMP + L-Glutamate + 2 H+  (cytosol)
   Genes: ACIX9_RS08640
   KEGG R00257

10. deamido-NAD+:ammonia ligase (AMP-forming) (rxn00138_c0), EC 6.3.1.5, 6.3.5.1
   ATP + NH3 + Deamido-NAD → NAD + PPi + AMP + 2 H+  (cytosol)
   Genes: ACIX9_RS08640
   KEGG R00189

11. NADPH:NAD+ oxidoreductase (B-specific) (rxn00083_c0), EC 1.6.1.1, 1.6.1.2, 1.6.1.3
   NAD + NADPH ⇌ NADH + NADP  (cytosol)
   Genes: ACIX9_RS17420
   KEGG R00112

12. ATP:NAD+ 2'-phosphotransferase (rxn00077_c0), EC 2.7.1.23
   ATP + NAD ⇌ NADP + ADP + H+  (cytosol)
   Genes: ACIX9_RS11795
   KEGG R00104

13. L-aspartate:oxygen oxidoreductase (rxn00338_c0), EC 1.4.3.16
   O2 + L-Aspartate → H2O2 + H+ + Iminoaspartate  (cytosol)
   Genes: ACIX9_RS05725
   KEGG R00481

14. glycerone phosphate:iminosuccinate alkyltransferase (cyclizing) (rxn02988_c0), EC 2.5.1.72
   Glycerone-phosphate + Iminoaspartate → 2 H2O + Phosphate + Quinolinate  (cytosol)
   Genes: ACIX9_RS04120
   KEGG R04292